MetaCyc:biotin biosynthesis from 8-amino-7-oxononanoate I in an organism or community that the file does not name
Subsystem of Model Exported from COBRA Toolbox (emilpaulitz/PCM), a genome-scale metabolic model of an organism or community that the file does not name. It holds 3 reactions.

reaction | equation | compartment | EC | gene rule | PMID
7,8-diaminononanoate:carbon-dioxide cyclo-ligase | Adenosine 5-triphosphate + 7,8-Diaminononanoate + CO2, carbon dioxide => Adenosine 5-diphosphate + Orthophosphate + 2 H+, proton + Dethiobiotin | chloroplast | - | - | -
S-adenosyl-L-methionine:8-amino-7-oxononanoate aminotransferase | 8-Amino-7-oxononanoate + S-Adenosylmethionine => 7,8-Diaminononanoate + S-Adenosyl-4-methylthio-2-oxobutanoate | chloroplast | - | - | -
S-adenosyl-L-methionine:8-amino-7-oxononanoate aminotransferase (reversible) | 7,8-Diaminononanoate + S-Adenosyl-4-methylthio-2-oxobutanoate => 8-Amino-7-oxononanoate + S-Adenosylmethionine | chloroplast | - | - | -